One subsystem of Gut microbiome atlas model msp_0059, a genome-scale metabolic model of Barnesiella intestinihominis (metagenomic species pangenome msp_0059): 20 reactions.
The model file names no subsystems; reactions are grouped by the subsystem or pathway that their identifiers have in BiGG, VMH, KEGG or MetaCyc, so a group may be only a fragment of its pathway.

- ATP + Oxaloacetate + H+ → ADP + CO2 + Phosphoenolpyruvate in the cytosol. ATP:oxaloacetate carboxy-lyase (transphosphorylating) (EC 4.1.1.49), no gene assigned.
- ADP + Phosphoenolpyruvate → ATP + Pyruvate in the cytosol. ATP:pyruvate O2-phosphotransferase (EC 2.7.1.40), no gene assigned.
- Pyruvate + TPP + H+ → CO2 + 2-Hydroxyethyl-ThPP in the cytosol. pyruvate:thiamin diphosphate acetaldehydetransferase (EC 1.2.4.1, 2.2.1.6, 4.1.1.1), no gene assigned.
- CoA + Pyruvate + 2 Oxidizedferredoxin → CO2 + Acetyl-CoA + 2 H+ + 2 Reducedferredoxin in the cytosol. pyruvate:ferredoxin 2-oxidoreductase (CoA-acetylating) (EC 1.2.7.1), no gene assigned.
- ATP + CoA + Acetate ⇌ ADP + Phosphate + Acetyl-CoA in the cytosol. Acetate:CoA ligase (ADP-forming) (EC 6.2.1.13), no gene assigned.
- 2-Phospho-D-glycerate ⇌ H2O + Phosphoenolpyruvate in the cytosol. 2-Phospho-D-glycerate hydro-lyase (EC 4.2.1.11), no gene assigned.
- NAD + Ethanol ⇌ NADH + H+ + Acetaldehyde in the cytosol. Ethanol:NAD+ oxidoreductase (EC 1.1.1.1, 1.1.1.71), no gene assigned.
- H2O + NAD + Acetaldehyde → NADH + Acetate + 2 H+ in the cytosol. Acetaldehyde:NAD+ oxidoreductase (EC 1.2.1.3, 1.2.1.5), no gene assigned.
- ATP + CoA + Acetate + H+ → PPi + AMP + Acetyl-CoA in the cytosol. Acetate:CoA ligase (AMP-forming) (EC 6.2.1.1), no gene assigned.
- H2O + NADP + Acetaldehyde → NADPH + Acetate + 2 H+ in the cytosol. Acetaldehyde:NADP+ oxidoreductase (EC 1.2.1.3, 1.2.1.5, 1.2.1.4), no gene assigned.
- Glucose-1-phosphate ⇌ D-glucose-6-phosphate in the cytosol. alpha-D-Glucose 1-phosphate 1,6-phosphomutase (EC 5.4.2.2, 5.4.2.5), no gene assigned.
- D-glucose-6-phosphate ⇌ beta-D-Glucose 6-phosphate in the cytosol. alpha-D-Glucose 6-phosphate ketol-isomerase (EC 5.1.3.15, 5.3.1.9), no gene assigned.
- beta-D-Glucose 6-phosphate ⇌ D-fructose-6-phosphate in the cytosol. beta-D-Glucose 6-phosphate ketol-isomerase (EC 5.3.1.9), no gene assigned.
- Glyceraldehyde3-phosphate ⇌ Glycerone-phosphate in the cytosol. D-Glyceraldehyde-3-phosphate ketol-isomerase (EC 5.3.1.1), no gene assigned.
- NAD + Phosphate + Glyceraldehyde3-phosphate ⇌ NADH + 1,3-Bisphospho-D-glycerate in the cytosol. D-Glyceraldehyde-3-phosphate:NAD+ oxidoreductase(phosphorylating) (EC 1.2.1.12, 1.2.1.13, 1.2.1.59), no gene assigned.
- ADP + 1,3-Bisphospho-D-glycerate → ATP + H+ + 3-Phosphoglycerate in the cytosol. ATP:3-phospho-D-glycerate 1-phosphotransferase (EC 2.7.2.3), no gene assigned.
- 2-Phospho-D-glycerate ⇌ 3-Phosphoglycerate in the cytosol. 2-Phospho-D-glycerate 2,3-phosphomutase (EC 5.4.2.1, 5.4.2.4), no gene assigned.
- D-Glucose ⇌ beta-D-Glucose in the cytosol. alpha-D-Glucose 1-epimerase (EC 5.1.3.3), no gene assigned.
- ATP + beta-D-Glucose → ADP + beta-D-Glucose 6-phosphate in the cytosol. ATP:D-glucose 6-phosphotransferase (EC 2.7.1.1, 2.7.1.2), no gene assigned.
- D-Glucose + H+ + Protein N-pros-phosphohistidine → D-glucose-6-phosphate + Protein histidine in the cytosol. Protein-N(pai)-phosphohistidine:sugar N(pai)-phosphotransferase (EC 2.7.1.69), no gene assigned.

Subsystem: Glycolysis / Gluconeogenesis